UTI89 (PaulineGHG/aucomana): glycolysis IV (plant cytosol)
Organism: an organism or community that the file does not name
8 reactions and 19 genes.

reaction | equation | compartment | EC | gene rule | PMID
enolase | 2-phospho-D-glycerate ⇌ H2O + phosphoenolpyruvate | cytosol | - | (UTI89_C1768) or (UTI89_C3148) or (UTI89_C4552) | -
pyruvate kinase I | H+ + phosphoenolpyruvate + ADP → pyruvate + ATP | cytosol | - | (UTI89_C2058) or (UTI89_C1868) | -
2,3-bisphosphoglycerate-independent phosphoglycerate mutase | 2-phospho-D-glycerate ⇌ 3-phospho-D-glycerate | cytosol | - | (UTI89_C4157) or (UTI89_C0752) or (UTI89_C5168) | -
phosphoglycerate kinase | 3-phospho-D-glycerate + ATP ⇌ 3-phospho-D-glyceroyl phosphate + ADP | cytosol | - | UTI89_C3309 | -
glyceraldehyde-3-phosphate dehydrogenase A | D-glyceraldehyde 3-phosphate + phosphate + NAD+ ⇌ H+ + 3-phospho-D-glyceroyl phosphate + NADH | cytosol | - | (UTI89_C1638) or (UTI89_C1975) | -
6-phosphofructokinase II | ATP + β-D-fructofuranose 6-phosphate → H+ + ADP + β-D-fructose 1,6-bisphosphate | cytosol | - | (UTI89_C1916) or (UTI89_C4499) | -
hypothetical protein | β-D-fructose 1,6-bisphosphate ⇌ glycerone phosphate + D-glyceraldehyde 3-phosphate | cytosol | - | (UTI89_C3308) or (UTI89_C2371) or (UTI89_C1969) or (UTI89_C4005) or (UTI89_C4203) | -
triosephosphate isomerase | D-glyceraldehyde 3-phosphate ⇌ glycerone phosphate | cytosol | - | UTI89_C4503 | -